iJSPcarbinolicus (SophiaSantos/DesignOptimizationMicrobialCommunities): Folate Metabolism
Organism: an organism or community that the file does not name
8 reactions and 7 genes.
The model file names no subsystems; reactions are grouped by the subsystem or pathway that their identifiers have in BiGG, VMH, KEGG or MetaCyc, so a group may be only a fragment of its pathway.

1. DHFOR2
   NADP+ + 7,8-Dihydrofolate <=> NADPH + Folate  (cytosol)
   Genes: Pcar_2754

2. 5,10-methylenetetrahydrofolate reductase (NADH), EC 1.5.1.20
   2 H+ + NADH + 5,10-Methylenetetrahydrofolate => NAD+ + 5-Methyltetrahydrofolate  (cytosol)
   Genes: Pcar_1732

3. Alkaline phosphatase  Dihydroneopterin, EC 3.1.3.1
   2-Amino-4-hydroxy-6-(erythro-1,2,3-trihydroxypropyl)dihydropteridine triphosphate + 3 H2O => 2 H+ + 3 Phosphate + Dihydroneopterin  (cytosol)
   Genes: Pcar_0512

4. 5 formethyltetrahydrofolate cyclo ligase, EC 6.3.3.2
   ATP C10H12N5O13P3 + 5 Formyltetrahydrofolate => 5,10-Methenyltetrahydrofolate + Phosphate + ADP C10H12N5O10P2  (cytosol)
   Genes: Pcar_2351

5. Methylenetetrahydrofolate dehydrogenase (NADP), EC 1.5.1.5
   NADP+ + 5,10-Methylenetetrahydrofolate <=> NADPH + 5,10-Methenyltetrahydrofolate  (cytosol)
   Genes: Pcar_2461

6. Methenyltetrahydrofolate cyclohydrolase, EC 1.5.1.15, 3.5.4.9
   5,10-Methenyltetrahydrofolate + H2O <=> 10-Formyltetrahydrofolate + H+  (cytosol)
   Genes: Pcar_2461

7. 2-amino-4-hydroxy-6-hydroxymethyldihydropteridine diphosphokinase
   2 Amino 4 hydroxy 6 hydroxymethyl 7 8 dihydropteridine C7H9N5O2 + ATP C10H12N5O13P3 => AMP C10H12N5O7P + H+ + 2 Amino 4 hydroxy 6 hydroxymethyl 7 8 dihydropteridine diphosphate C7H8N5O8P2  (cytosol)
   Genes: Pcar_0250

8. Glycolaldehyde dehydrogenase, EC 1.2.1.21
   NAD+ + H2O + Glycolaldehyde => 2 H+ + NADH + Glycolate C2H3O3  (cytosol)
   Genes: Pcar_1701

Genes: Pcar_2754, Pcar_1732, Pcar_0512, Pcar_2351, Pcar_0250, Pcar_1701, Pcar_2461